Drug metabolism - other enzymes in [Clostridium] scindens 1 (metagenomic species pangenome msp_0193)
Subsystem of Gut microbiome atlas model msp_0193, a genome-scale metabolic model of [Clostridium] scindens 1 (metagenomic species pangenome msp_0193). It holds 11 reactions.
The model file names no subsystems; reactions are grouped by the subsystem or pathway that their identifiers have in BiGG, VMH, KEGG or MetaCyc, so a group may be only a fragment of its pathway.

1. 5'-deoxy-5-fluorocytidine aminohydrolase, EC 3.5.4.5
   NH3 + Doxifluridine => H2O + H+ + 5'-Deoxy-5-fluorocytidine  (cytosol)

2. 5,6-dihydro-5-fluorouracil amidohydrolase, EC 3.5.2.2
   H2O + 5-Fluorodihydrouracil => H+ + 2-Fluoro-3-ureidopropionic acid  (cytosol)

3. alpha-fluoro-beta-ureidopropionic acid amidohydrolase, EC 3.5.1.6
   H2O + 2 H+ + 2-Fluoro-3-ureidopropionic acid => CO2 + NH3 + alpha-Fluoro-beta-alanine  (cytosol)

4. 5-fluorouridine:phosphate alpha-D-ribosyltransferase, EC 2.4.2.3
   Ribose 1-phosphate + 5-FU <=> Phosphate + H+ + 5-Fluorouridine  (cytosol)

5. ATP:5-fluorouridine 5'-phosphotransferase, EC 2.7.1.48
   ATP + 5-Fluorouridine <=> ADP + 5-Fluorouridine monophosphate  (cytosol)

6. 5-fluorouridine monophosphate:diphosphate, EC 2.4.2.10
   PRPP + 5-FU => PPi + 5-Fluorouridine monophosphate  (cytosol)

7. 6-thioinosine 5'-monophosphate:diphosphate, EC 2.4.2.8
   PRPP + Mercaptopurine <=> PPi + 6-Thioinosine 5'-monophosphate  (cytosol)

8. 6-thioinosine 5'-monophosphate:NAD+ oxidoreductase, EC 1.1.1.205
   H2O + NAD + 6-Thioinosine 5'-monophosphate <=> NADH + H+ + 6-Thioxanthine 5'-monophosphate  (cytosol)

9. 6-methylthiopurine 5'-monophosphate ribonucleotide:diphosphate, EC 2.4.2.8
   PRPP + 6-Methylmercaptopurine => PPi + 6-Methylthioinosine-5'-monophosphate  (cytosol)

10. 6-thioguanosine monophosphate:diphosphate, EC 2.4.2.8
   PRPP + Thioguanine <=> PPi + 6-Thioguanosine monophosphate  (cytosol)

11. 6-thioxanthine 5'-monophosphate:L-glutamine amido-ligase, EC 6.3.5.2
   PPi + AMP + L-Glutamate + H+ + 6-Thioguanosine monophosphate => H2O + ATP + L-Glutamine + 6-Thioxanthine 5'-monophosphate  (cytosol)